AGORA2 Enterococcus faecalis B5035: Fructose and mannose metabolism
Organism: Enterococcus faecalis B5035
11 reactions and 9 genes.

1. D-Fructose 1-Phosphate D-Glyceraldehyde-3-Phosphate-Lyase, EC 4.1.2.13
   D-Fructose 1-phosphate ⇌ Dihydroxyacetone phosphate + D-Glyceraldehyde  (cytosol)
   Genes: UE3_RS08945

2. Rhamnulose-1-phosphate aldolase, EC 4.1.2.19
   L-Rhamnulose 1-phosphate ⇌ Dihydroxyacetone phosphate + (S)-lactaldehyde  (cytosol)
   Genes: UE3_RS20170

3. Hexokinase (D-Mannose:ATP), EC 2.7.1.1, 2.7.1.7
   ATP + D-Mannose → ADP + H+ + D-Mannose 6-phosphate  (cytosol)

4. Mannose-6-Phosphate Isomerase, EC 5.3.1.8
   D-Mannose 6-phosphate ⇌ D-Fructose 6-phosphate  (cytosol)
   Genes: UE3_RS15325

5. mannitol-1-phosphate 5-dehydrogenase, EC 1.1.1.17
   D-Mannitol 1-phosphate + NAD+ ⇌ D-Fructose 6-phosphate + H+ + NADH  (cytosol)
   Genes: UE3_RS20065

6. sorbitol-6-phosphate dehydrogenase, EC 1.1.1.140
   NAD+ + D-Sorbitol 6-phosphate ⇌ D-Fructose 6-phosphate + H+ + NADH  (cytosol)
   Genes: UE3_RS04070

7. Phosphomannomutase, EC 5.4.2.8
   D-Mannose 1-phosphate ⇌ D-Mannose 6-phosphate  (cytosol)
   Genes: UE3_RS14715

8. L-rhamnose isomerase, EC 5.3.1.14
   L-Rhamnose ⇌ L-Rhamnulose  (cytosol)
   Genes: UE3_RS20165

9. rhamnulokinase, EC 2.7.1.5
   ATP + L-Rhamnulose → ADP + H+ + L-Rhamnulose 1-phosphate  (cytosol)
   Genes: UE3_RS20160

10. xylose isomerase, EC 5.3.1.5
   D-glucose ⇌ D-Fructose  (cytosol)
   Genes: UE3_RS05935

11. Hexokinase (D-Fructose:ATP), EC 2.7.1.1, 2.7.1.4
   ATP + D-Fructose → ADP + D-Fructose 6-phosphate + H+  (cytosol)

Genes: UE3_RS08945, UE3_RS20065, UE3_RS15325, UE3_RS14715, UE3_RS20165, UE3_RS20160, UE3_RS20170, UE3_RS04070, UE3_RS05935